709_or_mb1_mdr_rdr_dp_mb2_lib_bz_fix (emmaatlls/git_repository_emma): Transport, Outer Membrane Porin
Organism: an organism or community that the file does not name
95 reactions and 3 genes.
The model file names no subsystems; reactions are grouped by the subsystem or pathway that their identifiers have in BiGG, VMH, KEGG or MetaCyc, so a group may be only a fragment of its pathway.

1. 23cAMP transport via diffusion (extracellular to periplasm)
   2',3'-Cyclic AMP [extracellular space] ⇌ 2',3'-Cyclic AMP [periplasm]

2. 23cCMP transport via diffusion (extracellular to periplasm)
   2',3'-Cyclic CMP [extracellular space] ⇌ 2',3'-Cyclic CMP [periplasm]

3. 23cGMP transport via diffusion (extracellular to periplasm)
   2',3'-Cyclic GMP [extracellular space] ⇌ 2',3'-Cyclic GMP [periplasm]

4. 23cUMP transport via diffusion (extracellular to periplasm)
   2',3'-Cyclic UMP [extracellular space] ⇌ 2',3'-Cyclic UMP [periplasm]

5. D Glycerate 2 phosphate transport via diffusion extracellular to periplasm
   D-Glycerate 2-phosphate [extracellular space] ⇌ D-Glycerate 2-phosphate [periplasm]

6. 3 Phospho D glycerate transport via diffusion extracellular to periplasm
   3-Phospho-D-glycerate [extracellular space] ⇌ 3-Phospho-D-glycerate [periplasm]

7. 4-aminobutyrate transport via diffusion (extracellular to periplasm)
   4-Aminobutanoate [extracellular space] ⇌ 4-Aminobutanoate [periplasm]

8. Acetoacetate transport via diffusion (extracellular to periplasm)
   Acetoacetate [extracellular space] ⇌ Acetoacetate [periplasm]

9. N-Acetyl-D-glucosamine transport via diffusion (extracellular to periplasm)
   N-Acetyl-D-glucosamine [extracellular space] ⇌ N-Acetyl-D-glucosamine [periplasm]

10. Acetate transport via diffusion (extracellular to periplasm)
   Acetate [extracellular space] ⇌ Acetate [periplasm]
   Genes: BFONLB_06932

11. AEP transport via diffusion extracellular to periplasm
   2-Aminoethylphosphonate [extracellular space] ⇌ 2-Aminoethylphosphonate [periplasm]

12. Alpha-ketoglutarate transport via diffusion (extracellular to periplasm)
   2-Oxoglutarate [extracellular space] ⇌ 2-Oxoglutarate [periplasm]

13. L-alanine transport via diffusion (extracellular to periplasm)
   L-Alanine [extracellular space] ⇌ L-Alanine [periplasm]

14. AMP transport via diffusion (extracellular to periplasm)
   AMP [extracellular space] ⇌ AMP [periplasm]

15. GlcNAc-anhMurNAc transport via diffusion (extracellular to periplasm)
   N-Acetyl-D-glucosamine(anhydrous)N-Acetylmuramic acid [extracellular space] ⇌ N-Acetyl-D-glucosamine(anhydrous)N-Acetylmuramic acid [periplasm]

16. Arsenite transport via diffusion (extracellular to periplasm)
   Arsenite [extracellular space] ⇌ Arsenite [periplasm]

17. Beta-alanine transport via diffusion (extracellular to periplasm)
   Beta-Alanine [extracellular space] ⇌ Beta-Alanine [periplasm]

18. Butyrate transport via diffusion (extracellular to periplasm)
   Butyrate (n-C4:0) [extracellular space] ⇌ Butyrate (n-C4:0) [periplasm]
   Genes: BFONLB_06932

19. Calcium (Ca+2) transport via diffusion (extracellular to periplasm), EC 3.6.3.8
   Calcium [extracellular space] ⇌ Calcium [periplasm]
   Genes: BFONLB_06932

20. Cadmium (Cd+2) transport via diffusion (extracellular to periplasm)
   Cadmium [extracellular space] ⇌ Cadmium [periplasm]
   Genes: BFONLB_06932

21. Citrate transport via diffusion (extracellular to periplasm)
   Citrate [extracellular space] ⇌ Citrate [periplasm]

22. Chloride (Cl-1) transport via diffusion (extracellular to periplasm)
   Chloride [extracellular space] ⇌ Chloride [periplasm]
   Genes: BFONLB_06932

23. CMP transport via diffusion (extracellular to periplasm)
   CMP [extracellular space] ⇌ CMP [periplasm]

24. CO2 transport via diffusion (extracellular to periplasm)
   CO2 [extracellular space] ⇌ CO2 [periplasm]
   Genes: BFONLB_06932 (can also be spontaneous)

25. Cobalt (Co+2) transport via diffusion (extracellular to periplasm)
   Co2+ [extracellular space] ⇌ Co2+ [periplasm]
   Genes: BFONLB_06932

26. Copper (Cu+2) transport via diffusion (extracellular to periplasm)
   Copper [extracellular space] ⇌ Copper [periplasm]
   Genes: BFONLB_06932

27. Copper (Cu+1) transport via diffusion (extracellular to periplasm)
   Cu+ [extracellular space] ⇌ Cu+ [periplasm]
   Genes: BFONLB_06932

28. DAMP transport via diffusion (extracellular to periplasm)
   DAMP [extracellular space] ⇌ DAMP [periplasm]

29. DCMP transport via diffusion (extracellular to periplasm)
   DCMP [extracellular space] ⇌ DCMP [periplasm]

30. DGMP transport via diffusion (extracellular to periplasm)
   DGMP [extracellular space] ⇌ DGMP [periplasm]

31. Deoxyguanosine transport via diffusion (extracellular to periplasm)
   Deoxyguanosine [extracellular space] ⇌ Deoxyguanosine [periplasm]

32. DIMP transport via diffusion (extracellular to periplasm)
   DIMP C10H12N4O7P [extracellular space] ⇌ DIMP C10H12N4O7P [periplasm]

33. Deoxyinosine transport via diffusion (extracellular to periplasm)
   Deoxyinosine [extracellular space] ⇌ Deoxyinosine [periplasm]

34. D-serine transport via diffusion (extracellular to periplasm)
   D-Serine [extracellular space] ⇌ D-Serine [periplasm]

35. DTMP transport via diffusion (extracellular to periplasm)
   DTMP [extracellular space] ⇌ DTMP [periplasm]

36. DUMP transport via diffusion (extracellular to periplasm)
   DUMP [extracellular space] ⇌ DUMP [periplasm]

37. D-lactate transport via diffusion (extracellular to periplasm)
   D-Lactate [extracellular space] ⇌ D-Lactate [periplasm]

38. Ethanol transport via diffusion (extracellular to periplasm)
   Ethanol [extracellular space] ⇌ Ethanol [periplasm]
   Genes: BFONLB_06932

39. Iron (II) transport via diffusion (extracellular to periplasm)
   Fe2+ [extracellular space] ⇌ Fe2+ [periplasm]
   Genes: BFONLB_06932 or BFONLB_07138

40. Iron (III) transport via diffusion (extracellular to periplasm)
   Iron (Fe3+) [extracellular space] ⇌ Iron (Fe3+) [periplasm]
   Genes: BFONLB_06932

41. Formate transport via diffusion (extracellular to periplasm)
   Formate [extracellular space] ⇌ Formate [periplasm]
   Genes: BFONLB_06932

42. Glycero-3-phospho-1-inositol transport via diffusion (extracellular to periplasm)
   Sn-Glycero-3-phospho-1-inositol [extracellular space] ⇌ Sn-Glycero-3-phospho-1-inositol [periplasm]

43. D-gluconate transport via diffusion (extracellular to periplasm)
   D-Gluconate [extracellular space] ⇌ D-Gluconate [periplasm]

44. D-glucuronat transport via diffusion (extracellular to periplasm)
   D-Glucuronate [extracellular space] ⇌ D-Glucuronate [periplasm]
   Genes: BFONLB_06932

45. Glycine betaine transport via diffusion (extracellular to periplasm)
   Glycine betaine [extracellular space] ⇌ Glycine betaine [periplasm]

46. Glycolate transport via diffusion (extracellular to periplasm)
   Glycolate [extracellular space] ⇌ Glycolate [periplasm]

47. Glycerol transport via diffusion (extracellular to periplasm)
   Glycerol [extracellular space] ⇌ Glycerol [periplasm]
   Genes: BFONLB_06932

48. Glycine transport via diffusion (extracellular to periplasm)
   Glycine [extracellular space] ⇌ Glycine [periplasm]

49. GMP transport via diffusion (extracellular to periplasm)
   GMP [extracellular space] ⇌ GMP [periplasm]

50. Guanosine transport via diffusion (extracellular to periplasm)
   Guanosine [extracellular space] ⇌ Guanosine [periplasm]

51. H2O transport via diffusion (extracellular to periplasm)
   H2O [extracellular space] ⇌ H2O [periplasm]
   Genes: BFONLB_06932 (can also be spontaneous)

52. Hydrogen transport via diffusion (extracellular to periplasm)
   Hydrogen [extracellular space] ⇌ Hydrogen [periplasm]
   Genes: BFONLB_06932

53. Hexanoate transport via diffusion (extracellular to periplasm)
   Hexanoate (n-C6:0) [extracellular space] ⇌ Hexanoate (n-C6:0) [periplasm]

54. Hypoxanthine transport via diffusion (extracellular to periplasm)
   Hypoxanthine [extracellular space] ⇌ Hypoxanthine [periplasm]
   Genes: BFONLB_06932

55. Proton transport via diffusion (extracellular to periplasm)
   H+ [extracellular space] ⇌ H+ [periplasm]
   Genes: BFONLB_06932

56. L-isoleucine transport via diffusion (extracellular to periplasm)
   L-Isoleucine [extracellular space] ⇌ L-Isoleucine [periplasm]
   Genes: BFONLB_06932

57. IMP transport via diffusion (extracellular to periplasm)
   IMP [extracellular space] ⇌ IMP [periplasm]

58. Isethionate transport via diffusion (extracellular to periplasm)
   Isethionic acid [extracellular space] ⇌ Isethionic acid [periplasm]
   Genes: BFONLB_06932

59. Potassium transport via diffusion (extracellular to periplasm)
   Potassium [extracellular space] ⇌ Potassium [periplasm]
   Genes: BFONLB_06932

60. L-leucine transport via diffusion (extracellular to periplasm)
   L-Leucine [extracellular space] ⇌ L-Leucine [periplasm]
   Genes: BFONLB_06932

61. L-lysine transport via diffusion (extracellular to periplasm)
   L-Lysine [extracellular space] ⇌ L-Lysine [periplasm]
   Genes: BFONLB_06932

62. L-lactate transport via diffusion (extracellular to periplasm)
   L-Lactate [extracellular space] ⇌ L-Lactate [periplasm]

63. Malate transport via diffusion (extracellular to periplasm)
   L-Malate [extracellular space] ⇌ L-Malate [periplasm]

64. Methanol transport via diffusion (extracellular to periplasm)
   Methanol [extracellular space] ⇌ Methanol [periplasm]
   Genes: BFONLB_06932 (can also be spontaneous)

65. Magnesium (Mg+2) transport via diffusion (extracellular to periplasm)
   Magnesium [extracellular space] ⇌ Magnesium [periplasm]
   Genes: BFONLB_06932

66. Manganese (Mn+2) transport via diffusion (extracellular to periplasm)
   Manganese [extracellular space] ⇌ Manganese [periplasm]
   Genes: BFONLB_06932

67. Molybdate transport via diffusion (extracellular to periplasm)
   Molybdate [extracellular space] ⇌ Molybdate [periplasm]
   Genes: BFONLB_06932

68. Methanesulfonate transport via diffusion (extracellular to periplasm)
   Methanesulfonate [extracellular space] ⇌ Methanesulfonate [periplasm]
   Genes: BFONLB_06932

69. Sodium transport via diffusion (extracellular to periplasm)
   Sodium [extracellular space] ⇌ Sodium [periplasm]
   Genes: BFONLB_06932

70. Ammonia transport via diffusion (extracellular to periplasm)
   Ammonium [extracellular space] ⇌ Ammonium [periplasm]
   Genes: BFONLB_06932 (can also be spontaneous)

71. Nickel transport via diffusion (extracellular to periplasm)
   Nickel [extracellular space] ⇌ Nickel [periplasm]
   Genes: BFONLB_06932

72. Nitrite transport via diffusion (extracellular to periplasm)
   Nitrite [extracellular space] ⇌ Nitrite [periplasm]
   Genes: BFONLB_06932

73. Nitrate transport via diffusion (extracellular to periplasm)
   Nitrate [extracellular space] ⇌ Nitrate [periplasm]
   Genes: BFONLB_06932

74. Oxygen transport via diffusion (extracellular to periplasm)
   O2 [extracellular space] ⇌ O2 [periplasm]
   Genes: none (spontaneous)

75. Ornithine transport via diffusion (extracellular to periplasm)
   Ornithine [extracellular space] ⇌ Ornithine [periplasm]

76. Phenethylacetaldehyde transport via diffusion (extracellular to periplasm)
   Phenylacetaldehyde [extracellular space] ⇌ Phenylacetaldehyde [periplasm]

77. Phosphoenolpyruvate transport via diffusion extracellular to periplasm
   Phosphoenolpyruvate [extracellular space] ⇌ Phosphoenolpyruvate [periplasm]

78. Phosphate transport via diffusion (extracellular to periplasm)
   Phosphate [extracellular space] ⇌ Phosphate [periplasm]
   Genes: BFONLB_06932

79. Pantothenate transport via diffusion (extracellular to periplasm)
   (R)-Pantothenate [extracellular space] ⇌ (R)-Pantothenate [periplasm]

80. Propionate transport via diffusion
   Propionate (n-C3:0) [extracellular space] ⇌ Propionate (n-C3:0) [periplasm]
   Genes: BFONLB_06932

81. L-Prolinylglycine transport via diffusion (extracellular to periplasm)
   L-Prolinylglycine [extracellular space] ⇌ L-Prolinylglycine [periplasm]

82. L-proline transport via diffusion (extracellular to periplasm)
   L-Proline [extracellular space] ⇌ L-Proline [periplasm]

83. Putrescine transport via diffusion (extracellular to periplasm)
   Putrescine [extracellular space] ⇌ Putrescine [periplasm]

84. Pyruvate transport via diffusion (extracellular to periplasm)
   Pyruvate [extracellular space] ⇌ Pyruvate [periplasm]
   Genes: BFONLB_06932

85. Ribose transport via diffusion (extracellular to periplasm)
   D-Ribose [extracellular space] ⇌ D-Ribose [periplasm]

86. Sulfite transport via diffusion (extracellular to periplasm)
   Sulfite [extracellular space] ⇌ Sulfite [periplasm]
   Genes: BFONLB_06932

87. Sulfate transport via diffusion (extracellular to periplasm)
   Sulfate [extracellular space] ⇌ Sulfate [periplasm]
   Genes: BFONLB_04992 or BFONLB_06932

88. Taurine transport via diffusion (extracellular to periplasm)
   Taurine [extracellular space] ⇌ Taurine [periplasm]
   Genes: BFONLB_06932

89. L-threonine transport via diffusion (extracellular to periplasm)
   L-Threonine [extracellular space] ⇌ L-Threonine [periplasm]

90. Thiosulfate transport via diffusion (extracellular to periplasm)
   Thiosulfate [extracellular space] ⇌ Thiosulfate [periplasm]
   Genes: BFONLB_06932

91. UMP transport via diffusion (extracellular to periplasm)
   UMP [extracellular space] ⇌ UMP [periplasm]

92. L-valine transport via diffusion (extracellular to periplasm)
   L-Valine [extracellular space] ⇌ L-Valine [periplasm]
   Genes: BFONLB_06932

93. XMP transport via diffusion (extracellular to periplasm)
   Xanthosine 5'-phosphate [extracellular space] ⇌ Xanthosine 5'-phosphate [periplasm]

94. Xanthosine transport via diffusion (extracellular to periplasm)
   Xanthosine [extracellular space] ⇌ Xanthosine [periplasm]

95. Zinc (Zn+2) transport via diffusion (extracellular to periplasm)
   Zinc [extracellular space] ⇌ Zinc [periplasm]
   Genes: BFONLB_06932